Tetrahydrobiopterin metabolism in Shigella flexneri K 315
Subsystem of AGORA2 Shigella flexneri K 315, a genome-scale metabolic model of Shigella flexneri K 315, version 2.01. It holds 3 reactions and 2 genes.

reaction | equation | compartment | EC | gene rule | PMID
DHPR: 6, 7-Dihydropteridine Reductase | 6,7-dihydrobiopterin + H+ + NADH → NAD+ + 5,6,7,8-tetrahydrobiopterin | cytosol | 1.5.1.34 | BE26_RS02935 | -
GTPCI: GTP Cyclohydrolase I | GTP + H2O → 7,8-dihydroneopterin 3-triphosphate(4-) + Formate + H+ | cytosol | 3.5.4.16 | 766150.3.2479_1.peg | -
r0398: NADPH:6, 7-Dihydropteridine Oxidoreductase Ec:1.5.1.34 | 6,7-dihydrobiopterin + H+ + NADPH → NADP+ + 5,6,7,8-tetrahydrobiopterin | cytosol | - | BE26_RS02935 | -

Genes: BE26_RS02935, 766150.3.2479_1.peg